One subsystem of KBase model GCF_000025485.1, a genome-scale metabolic model of Allochromatium vinosum DSM 180: 3 reactions and 2 genes.
The model file names no subsystems; reactions are grouped by the subsystem or pathway that their identifiers have in BiGG, VMH, KEGG or MetaCyc, so a group may be only a fragment of its pathway.

1. Na+/Proline-L symporter
   L-Proline [extracellular space] + Na+ [extracellular space] <-> L-Proline [cytosol] + Na+ [cytosol]
   Genes: ALVIN_RS16455

2. phosphate transport in/out via three Na+ symporter, EC 2.A.58.-.-
   Phosphate [extracellular space] + 3 Na+ [extracellular space] <-> Phosphate [cytosol] + 3 Na+ [cytosol]
   Genes: ALVIN_RS06140

3. calcium transport in/out via proton antiporter, EC 2.A.19.-.-
   Ca2+ [extracellular space] + H+ [cytosol] -> Ca2+ [cytosol] + H+ [extracellular space]

Subsystem: Transport, extracellular